C_beijerinckii_791 (DriesClose/Validation-PaRMMoSaHN): S-methyl-5-thio-alpha-D-ribose 1-phosphate degradation III
Organism: an organism or community that the file does not name
3 reactions and 10 genes.

- MTTL + O-Acetyl-L-homoserine -> H+ + L-Methionine + Acetate in the cytosol. O-acetyl-L-homoserine:methanethiol 3-amino-3-carboxypropyltransferase (EC 2.5.1.49), encoded by HFBJIN_01355 or HFBJIN_01360 or HFBJIN_03310 or HFBJIN_03375 or HFBJIN_03410 or HFBJIN_04290 or HFBJIN_18215.
- O-Acetyl-L-homoserine + H2S -> Acetate + Homocysteine in the cytosol. O-acetyl-L-homoserine:hydrogen sulfide S-(3-amino-3-carboxypropyl)transferase (EC 2.5.1.49), encoded by HFBJIN_01355 or HFBJIN_01360 or HFBJIN_03310 or HFBJIN_03375 or HFBJIN_03410 or HFBJIN_04290 or HFBJIN_18215.
- O-Acetyl-L-serine + H2S2O3 + trdrd -> H+ + Acetate + L-Cysteine + Sulfite + trdox in the cytosol. O3-acetyl-L-serine:thiosulfate 2-amino-2-carboxyethyltransferase (reducing, L-cysteine-forming) (EC 2.5.1.49), encoded by HFBJIN_01355 or HFBJIN_01360 or HFBJIN_03150 or HFBJIN_03310 or HFBJIN_03375 or HFBJIN_03410 or HFBJIN_03415 or HFBJIN_04290 or HFBJIN_18215 or HFBJIN_22395.